One subsystem of EMBL GEMs Moraxella catarrhalis BBH18, a genome-scale metabolic model of Moraxella catarrhalis BBH18: 25 reactions and 44 genes.
The model file names no subsystems; reactions are grouped by the subsystem or pathway that their identifiers have in BiGG, VMH, KEGG or MetaCyc, so a group may be only a fragment of its pathway.

1. ATP synthase (four protons for one ATP) (periplasm), EC 3.6.3.14
   ADP [cytosol] + Phosphate [cytosol] + 4 H+ [periplasm] -> ATP [cytosol] + 3 H+ [cytosol] + H2O [cytosol]
   Genes: WP_003658960.1 and atpE and DQN50_RS01805 and atpA and atpG and atpD and DQN50_RS01830 and WP_013107724.1

2. Cytochrome oxidase bd (ubiquinol-8: 2 protons)
   2 H+ [cytosol] + 0.5 O2 [cytosol] + Ubiquinol-8 [cytosol] -> H2O [cytosol] + Ubiquinone-8 [cytosol] + 2 H+ [extracellular space]
   Genes: WP_003659226.1 and WP_013107781.1

3. Cytochrome oxidase bd (ubiquinol-8: 2 protons) (periplasm)
   2 H+ [cytosol] + 0.5 O2 [cytosol] + Ubiquinol-8 [cytosol] -> H2O [cytosol] + Ubiquinone-8 [cytosol] + 2 H+ [periplasm]
   Genes: WP_003659226.1 and WP_013107781.1

4. L-Lactate dehydrogenase (ubiquinone), EC 1.1.2.3
   L-Lactate + Ubiquinone-8 -> Pyruvate + Ubiquinol-8  (cytosol)
   Genes: DQN50_RS04015

5. NADH dehydrogenase (ubiquinone-8 & 3 protons), EC 1.6.5.3
   4 H+ [cytosol] + Nicotinamide adenine dinucleotide - reduced [cytosol] + Ubiquinone-8 [cytosol] -> Nicotinamide adenine dinucleotide [cytosol] + Ubiquinol-8 [cytosol] + 3 H+ [extracellular space]
   Genes: WP_003656527.1 and ndhC and WP_003659449.1 and WP_003659469.1 and WP_003661862.1 and nuoE and WP_013107840.1 and nuoF and WP_013107843.1 and WP_013107844.1 and WP_013107845.1 and WP_013107846.1 and nuoK

6. NADH dehydrogenase (ubiquinone-8 & 3 protons) (periplasm), EC 1.6.5.3
   4 H+ [cytosol] + Nicotinamide adenine dinucleotide - reduced [cytosol] + Ubiquinone-8 [cytosol] -> Nicotinamide adenine dinucleotide [cytosol] + Ubiquinol-8 [cytosol] + 3 H+ [periplasm]
   Genes: WP_003656527.1 and ndhC and WP_003659449.1 and WP_003659469.1 and WP_003661862.1 and nuoE and WP_013107840.1 and nuoF and WP_013107843.1 and WP_013107844.1 and WP_013107845.1 and WP_013107846.1 and nuoK

7. NAD transhydrogenase, EC 1.6.1.3
   Nicotinamide adenine dinucleotide + Nicotinamide adenine dinucleotide phosphate - reduced -> Nicotinamide adenine dinucleotide - reduced + Nicotinamide adenine dinucleotide phosphate  (cytosol)
   Genes: WP_003669519.1

8. Nitrate reductase (Ubiquinol-8)
   2 H+ [cytosol] + Nitrate [cytosol] + Ubiquinol-8 [cytosol] -> H2O [cytosol] + Nitrite [cytosol] + Ubiquinone-8 [cytosol] + 2 H+ [extracellular space]
   Genes: WP_003657677.1 and WP_003657678.1 and WP_003659502.1 and narH

9. Nitrate reductase (Ubiquinol-8) (periplasm)
   2 H+ [cytosol] + Nitrate [cytosol] + Ubiquinol-8 [cytosol] -> H2O [cytosol] + Nitrite [cytosol] + Ubiquinone-8 [cytosol] + 2 H+ [periplasm]
   Genes: WP_003657677.1 and WP_003657678.1 and WP_003659502.1 and narH

10. Succinate dehyrdogenase
   Flavin adenine dinucleotide reduced + Ubiquinone-8 -> Flavin adenine dinucleotide oxidized + Ubiquinol-8  (cytosol)
   Genes: sdhC and WP_003661011.1 and WP_003661012.1 and DQN50_RS00355

11. Succinate dehydrogenase (irreversible)
   Ubiquinone-8 + Succinate -> Fumarate + Ubiquinol-8  (cytosol)
   Genes: sdhC and WP_003661011.1 and WP_003661012.1 and DQN50_RS00355

12. Thioredoxin reductase (NADPH), EC 1.8.1.9
   H+ + Nicotinamide adenine dinucleotide phosphate - reduced + Oxidized thioredoxin -> Nicotinamide adenine dinucleotide phosphate + Reduced thioredoxin  (cytosol)
   Genes: WP_003656434.1 or WP_013107689.1 or (trxA and WP_013107689.1)

13. CYO1b
   0.5 O2 + 2 Ferrocytochrome c C42H53FeN8O6S2 -> H2O + 2 Ferricytochrome c  (cytosol)
   Genes: DQN50_RS06280 and WP_003657543.1 and ccoN and ccoP

14. CYO1 KT
   2 H+ [cytosol] + Ubiquinol-8 [cytosol] + 2 Ferricytochrome c [cytosol] -> Ubiquinone-8 [cytosol] + 2 H+ [periplasm] + 2 Ferrocytochrome c C42H53FeN8O6S2 [cytosol]
   Genes: petA and DQN50_RS06445 and WP_013108094.1

15. Cytochrome oxidase bd (menaquinol-8: 2 protons) (periplasm)
   2 H+ [cytosol] + Menaquinol 8 [cytosol] + 0.5 O2 [cytosol] -> H2O [cytosol] + Menaquinone 8 [cytosol] + 2 H+ [periplasm]
   Genes: WP_003659226.1 and WP_013107781.1

16. L-Lactate dehydrogenase (menaquinone), EC 1.1.2.3
   L-Lactate + Menaquinone 8 -> Menaquinol 8 + Pyruvate  (cytosol)
   Genes: DQN50_RS04015

17. Nitrate reductase (Menaquinol-8)
   2 H+ [cytosol] + Menaquinol 8 [cytosol] + Nitrate [cytosol] -> H2O [cytosol] + Menaquinone 8 [cytosol] + Nitrite [cytosol] + 2 H+ [extracellular space]
   Genes: WP_003657677.1 and WP_003657678.1 and WP_003659502.1 and narH

18. NADH dehydrogenase (menaquinone-8 & 0 protons)
   H+ + Menaquinone 8 + Nicotinamide adenine dinucleotide - reduced -> Menaquinol 8 + Nicotinamide adenine dinucleotide  (cytosol)
   Genes: WP_013108137.1

19. Nitrate reductase (Menaquinol-8) (periplasm)
   2 H+ [cytosol] + Menaquinol 8 [cytosol] + Nitrate [cytosol] -> H2O [cytosol] + Menaquinone 8 [cytosol] + Nitrite [cytosol] + 2 H+ [periplasm]
   Genes: WP_003657677.1 and WP_003657678.1 and WP_003659502.1 and narH

20. NADH dehydrogenase (menaquinone-8 & 3 protons) (periplasm), EC 1.6.5.3
   4 H+ [cytosol] + Menaquinone 8 [cytosol] + Nicotinamide adenine dinucleotide - reduced [cytosol] -> Menaquinol 8 [cytosol] + Nicotinamide adenine dinucleotide [cytosol] + 3 H+ [periplasm]
   Genes: WP_003656527.1 and ndhC and WP_003659449.1 and WP_003659469.1 and WP_003661862.1 and nuoE and WP_013107840.1 and nuoF and WP_013107843.1 and WP_013107844.1 and WP_013107845.1 and WP_013107846.1 and nuoK

21. NADH dehydrogenase (menaquinone-8 & 2 protons), EC 1.6.5.3
   3 H+ [cytosol] + Menaquinone 8 [cytosol] + Nicotinamide adenine dinucleotide - reduced [cytosol] -> Menaquinol 8 [cytosol] + Nicotinamide adenine dinucleotide [cytosol] + 2 H+ [extracellular space]
   Genes: WP_003656527.1 and ndhC and WP_003659449.1 and WP_003659469.1 and WP_003661862.1 and nuoE and WP_013107840.1 and nuoF and WP_013107843.1 and WP_013107844.1 and WP_013107845.1 and WP_013107846.1 and nuoK

22. NADPH Quinone Reductase (Menaquinone-8)
   H+ + Menaquinone 8 + Nicotinamide adenine dinucleotide phosphate - reduced -> Menaquinol 8 + Nicotinamide adenine dinucleotide phosphate  (cytosol)
   Genes: WP_013108137.1

23. Dimethyl sulfoxide reductase (Demethylmenaquinol 8)
   2-Demethylmenaquinol 8 [cytosol] + Dimethyl sulfoxide [extracellular space] -> 2-Demethylmenaquinone 8 [cytosol] + Dimethyl sulfide [extracellular space] + H2O [extracellular space]

24. NADH dehydrogenase (demethylmenaquinone-8 & 3 protons) (periplasm), EC 1.6.5.3
   2-Demethylmenaquinone 8 [cytosol] + 4 H+ [cytosol] + Nicotinamide adenine dinucleotide - reduced [cytosol] -> 2-Demethylmenaquinol 8 [cytosol] + Nicotinamide adenine dinucleotide [cytosol] + 3 H+ [periplasm]
   Genes: WP_003656527.1 and ndhC and WP_003659449.1 and WP_003659469.1 and WP_003661862.1 and nuoE and WP_013107840.1 and nuoF and WP_013107843.1 and WP_013107844.1 and WP_013107845.1 and WP_013107846.1 and nuoK

25. NADH dehydrogenase (demethylmenaquinone-8 & 2.8 protons), EC 1.6.5.3
   2-Demethylmenaquinone 8 [cytosol] + 3.8 H+ [cytosol] + Nicotinamide adenine dinucleotide - reduced [cytosol] -> 2-Demethylmenaquinol 8 [cytosol] + Nicotinamide adenine dinucleotide [cytosol] + 2.8 H+ [extracellular space]
   Genes: WP_003656527.1 and ndhC and WP_003659449.1 and WP_003659469.1 and WP_003661862.1 and nuoE and WP_013107840.1 and nuoF and WP_013107843.1 and WP_013107844.1 and WP_013107845.1 and WP_013107846.1 and nuoK

Subsystem: Oxidative Phosphorylation